Terpenoid backbone biosynthesis in Clostridium symbiosum WAL 14673
Subsystem of AGORA2 Clostridium symbiosum WAL 14673, a genome-scale metabolic model of Clostridium symbiosum WAL 14673, version 2.01. It holds 13 reactions and 11 genes.

1. 1-deoxy-D-xylulose 5-phosphate synthase (DXPS), EC 4.1.3.37
   Glyceraldehyde 3-phosphate + proton + Pyruvate => Carbon dioxide + 1-deoxy-D-xylulose 5-phosphate  (cytosol)
   Genes: 742741.3.2936.peg

2. 1-deoxy-D-xylulose reductoisomerase, reversible (DXPRIr), EC 1.1.1.267
   1-deoxy-D-xylulose 5-phosphate + proton + Nicotinamide adenine dinucleotide phosphate - reduced <=> 2-C-methyl-D-erythritol 4-phosphate + Nicotinamide adenine dinucleotide phosphate  (cytosol)
   Genes: 742741.3.peg.1171

3. 2-C-methyl-D-erythritol 4-phosphate cytidylyltransferase (MEPCT), EC 2.7.7.60
   2-C-methyl-D-erythritol 4-phosphate + CTP + proton => 4-(cytidine 5-diphospho)-2-C-methyl-D-erythritol + Diphosphate  (cytosol)
   Genes: 742741.3.peg.1710 or 742741.3.peg.2504 or 742741.3.peg.4470

4. 4-(cytidine 5-diphospho)-2-C-methyl-D-erythritol kinase (CDPMEK), EC 2.7.1.148
   4-(cytidine 5-diphospho)-2-C-methyl-D-erythritol + ATP => 2-phospho-4-(cytidine 5-diphospho)-2-C-methyl-D-erythritol + ADP + proton  (cytosol)
   Genes: 742741.3.peg.500

5. 2-C-methyl-D-erythritol 2,4-cyclodiphosphate synthase (MECDPS), EC 4.6.1.12
   2-phospho-4-(cytidine 5-diphospho)-2-C-methyl-D-erythritol => 2-C-methyl-D-erythritol 2,4-cyclodiphosphate + CMP  (cytosol)
   Genes: 742741.3.peg.2359

6. 2C-methyl-D-erythritol 2,4 cyclodiphosphate dehydratase (MECDPDH2), EC 1.17.7.1
   2-C-methyl-D-erythritol 2,4-cyclodiphosphate + Nicotinamide adenine dinucleotide - reduced => 1-hydroxy-2-methyl-2-(E)-butenyl 4-diphosphate + Water + Nicotinamide adenine dinucleotide  (cytosol)
   Genes: 742741.3.peg.1169

7. 1-hydroxy-2-methyl-2-(E)-butenyl 4-diphosphate reductase (dmpp) (DMPPS), EC 1.17.1.2
   1-hydroxy-2-methyl-2-(E)-butenyl 4-diphosphate + proton + Nicotinamide adenine dinucleotide - reduced => Dimethylallyl diphosphate + Water + Nicotinamide adenine dinucleotide  (cytosol)
   Genes: 742741.3.peg.1456 and 742741.3.peg.1457

8. 4-hydroxy-3-methylbut-2-enyl diphosphate reductase (NADP), reversible (DMPPS2r), EC 1.17.1.2
   1-hydroxy-2-methyl-2-(E)-butenyl 4-diphosphate + proton + Nicotinamide adenine dinucleotide phosphate - reduced <=> Dimethylallyl diphosphate + Water + Nicotinamide adenine dinucleotide phosphate  (cytosol)
   Genes: 742741.3.peg.1456 and 742741.3.peg.1457

9. 1-hydroxy-2-methyl-2-(E)-butenyl 4-diphosphate reductase (ipdp) (IPDPS), EC 1.17.1.2
   1-hydroxy-2-methyl-2-(E)-butenyl 4-diphosphate + proton + Nicotinamide adenine dinucleotide - reduced => Water + Isopentenyl diphosphate + Nicotinamide adenine dinucleotide  (cytosol)
   Genes: 742741.3.peg.1456 and 742741.3.peg.1457

10. geranylgeranyltranstransferase (GGTT), EC 2.5.1.81
   2-trans,6-trans,10-trans-geranylgeranyl diphosphate(3-) + Isopentenyl diphosphate => all-trans-Pentaprenyl diphosphate + Diphosphate  (cytosol)
   Genes: 742741.3.peg.2299

11. trans-pentaprenyltranstransferase (PPTT), EC 2.5.1.90
   Isopentenyl diphosphate + all-trans-Pentaprenyl diphosphate => all-trans-Hexaprenyl diphosphate + Diphosphate  (cytosol)
   Genes: 742741.3.peg.2299

12. trans-hexaprenyltranstransferase (HEXTT), EC 2.5.1.30
   all-trans-Hexaprenyl diphosphate + Isopentenyl diphosphate => all-trans-Heptaprenyl diphosphate + Diphosphate  (cytosol)
   Genes: 742741.3.peg.2299

13. isopentenyl-diphosphateNAD(P)+ oxidoreductase (IPDPS2), EC 1.17.1.2
   1-hydroxy-2-methyl-2-(E)-butenyl 4-diphosphate + proton + Nicotinamide adenine dinucleotide phosphate - reduced => Water + Isopentenyl diphosphate + Nicotinamide adenine dinucleotide phosphate  (cytosol)
   Genes: 742741.3.peg.1456 and 742741.3.peg.1457

Genes: 742741.3.peg.500, 742741.3.peg.1456, 742741.3.peg.1457, 742741.3.peg.1171, 742741.3.2936.peg, 742741.3.peg.2299, 742741.3.peg.1169, 742741.3.peg.2359, 742741.3.peg.1710, 742741.3.peg.2504, 742741.3.peg.4470